One subsystem of Path2Models BMID000000141659, a genome-scale metabolic model of Pseudoxanthomonas suwonensis (strain 11-1): 19 reactions and 14 genes.
The model assigns no subsystems; reactions are grouped by the KEGG pathway of their KEGG reaction, so a group may be only a fragment of its pathway. Arrows are two-way because the pipeline did not curate directions.

1. D-fructose-1,6-bisphosphate D-glyceraldehyde-3-phosphate-lyase (glycerone-phosphate-forming), EC 4.1.2.13
   D-fructofuranose 1,6-bisphosphate(4-) ⇌ D-glyceraldehyde 3-phosphate + glycerone phosphate  (intracellular)
   Genes: Psesu_0062 or Psesu_2402

2. D-glyceraldehyde-3-phosphate:NAD+ oxidoreductase (phosphorylating), EC 1.2.1.12, 1.2.1.13, 1.2.1.59
   H(+) + NADH(2-) + 3-phosphonato-D-glyceroyl phosphate(4-) ⇌ D-glyceraldehyde 3-phosphate + NAD(+) + phosphate  (intracellular)
   Genes: Psesu_0725

3. D-glyceraldehyde-3-phosphate aldose-ketose-isomerase, EC 5.3.1.1
   glycerone phosphate ⇌ D-glyceraldehyde 3-phosphate  (intracellular)
   Genes: Psesu_1847

4. Sedoheptulose-7-phosphate:D-glyceraldehyde-3-phosphate glycolaldehyde transferase, EC 2.2.1.1
   sedoheptulose 7-phosphate(2-) + D-glyceraldehyde 3-phosphate ⇌ D-xylulose 5-phosphate(2-) + D-ribose 5-phosphate  (intracellular)
   Genes: Psesu_0711

5. D-ribose-5-phosphate aldose-ketose-isomerase, EC 5.3.1.20, 5.3.1.6
   D-ribulose 5-phosphate(2-) ⇌ D-ribose 5-phosphate  (intracellular)
   Genes: Psesu_2645

6. D-Ribulose-5-phosphate 3-epimerase, EC 5.1.3.1
   D-xylulose 5-phosphate(2-) ⇌ D-ribulose 5-phosphate(2-)  (intracellular)
   Genes: Psesu_2503

7. D-Fructose 6-phosphate:D-glyceraldehyde-3-phosphate glycolaldehyde transferase, EC 2.2.1.1
   D-xylulose 5-phosphate(2-) + D-erythrose 4-phosphate(2-) ⇌ D-glyceraldehyde 3-phosphate + beta-D-fructofuranose 6-phosphate(2-)  (intracellular)
   Genes: Psesu_0711

8. D-glyceraldehyde-3-phosphate:NADP+ oxidoreductase (phosphorylating), EC 1.2.1.13, 1.2.1.59
   H(+) + 3-phosphonato-D-glyceroyl phosphate(4-) + NADPH ⇌ NADP(+) + D-glyceraldehyde 3-phosphate + phosphate  (intracellular)
   Genes: Psesu_0725

9. (S)-Malate:NADP+ oxidoreductase(oxaloacetate-decarboxylating), EC 1.1.1.38, 1.1.1.39, 1.1.1.40, 4.1.1.3
   CO(2) + pyruvate + NADPH ⇌ NADP(+) + (S)-malate  (intracellular)
   Genes: Psesu_2730

10. (S)-malate:NAD+ oxidoreductase, EC 1.1.1.299, 1.1.1.37, 1.1.1.38
   H(+) + NADH(2-) + oxaloacetate ⇌ NAD(+) + (S)-malate  (intracellular)
   Genes: Psesu_2303

11. (S)-malate:NAD+ oxidoreductase (decarboxylating), EC 1.1.1.38, 1.1.1.39, 1.1.1.40, 4.1.1.3
   NAD(+) + (S)-malate ⇌ NADH(2-) + CO(2) + pyruvate  (intracellular)
   Genes: Psesu_2730

12. phosphate:oxaloacetate carboxy-lyase (adding phosphate;phosphoenolpyruvate-forming), EC 4.1.1.31
   H(+) + oxaloacetate + phosphate ⇌ CO(2) + H2O + phosphoenolpyruvate  (intracellular)
   Genes: Psesu_0497

13. ATP:oxaloacetate carboxy-lyase (transphosphorylating;phosphoenolpyruvate-forming), EC 4.1.1.49
   CO(2) + ADP + phosphoenolpyruvate ⇌ ATP + oxaloacetate  (intracellular)
   Genes: Psesu_0497

14. (S)-malate:NADP+ oxidoreductase, EC 1.1.1.299, 1.1.1.82
   H(+) + oxaloacetate + NADPH ⇌ NADP(+) + (S)-malate  (intracellular)
   Genes: Psesu_2303

15. L-Aspartate:2-oxoglutarate aminotransferase, EC 2.6.1.1
   oxaloacetate + L-glutamate ⇌ 2-oxoglutarate + L-aspartate(1-)  (intracellular)
   Genes: Psesu_2733

16. L-Alanine:2-oxoglutarate aminotransferase, EC 2.6.1.2
   pyruvate + L-glutamate ⇌ 2-oxoglutarate + L-alanine zwitterion  (intracellular)
   Genes: Psesu_2733 or Psesu_2113

17. D-Fructose-1,6-bisphosphate 1-phosphohydrolase, EC 3.1.3.11
   H2O + D-fructofuranose 1,6-bisphosphate(4-) ⇌ beta-D-fructofuranose 6-phosphate(2-) + phosphate  (intracellular)
   Genes: Psesu_2636

18. Sedoheptulose 1,7-bisphosphate D-glyceraldehyde-3-phosphate-lyase, EC 4.1.2.-, 4.1.2.13
   D-erythrose 4-phosphate(2-) + glycerone phosphate ⇌ sedoheptulose 1,7-bisphosphate(4-)  (intracellular)
   Genes: Psesu_0062 or Psesu_2402

19. ATP:3-phospho-D-glycerate 1-phosphotransferase, EC 2.7.2.3
   3-phosphonato-D-glyceroyl phosphate(4-) + ADP ⇌ 3-phospho-D-glycerate + ATP  (intracellular)
   Genes: Psesu_0728

Genes: Psesu_0062, Psesu_2402, Psesu_0725, Psesu_1847, Psesu_0728, Psesu_2303, Psesu_0711, Psesu_2645, Psesu_2503, Psesu_2733, Psesu_2113, Psesu_0497, Psesu_2730, Psesu_2636

Subsystem: Carbon fixation in photosynthetic organisms